Redox Metabolism in an organism or community that the file does not name
Subsystem of SRR9205593.asm1 (Gibbons-Lab/2021_microbiome_course_data), a genome-scale metabolic model of an organism or community that the file does not name. It holds 7 reactions and 8 genes.
The model file names no subsystems; reactions are grouped by the subsystem or pathway that their identifiers have in BiGG, VMH, KEGG or MetaCyc, so a group may be only a fragment of its pathway.

reaction | equation | compartment | EC | gene rule | PMID
ALDD1: Aldehyde dehydrogenase  formaldehyde  NAD | Formaldehyde + H2O + Nicotinamide adenine dinucleotide => Formate + 2 H+ + Nicotinamide adenine dinucleotide - reduced | cytosol | 1.2.1.46 | k141_44_152 or k141_85_157 | -
CYTBD2 | 2 H+ [cytosol] + Menaquinol 8 [cytosol] + 0.5 O2 [cytosol] => H2O [cytosol] + 2 H+ [extracellular space] + Menaquinone 8 [cytosol] | several | - | k141_101_186 | -
MYCTR | 2 Mycothiol (reduced) + Nicotinamide adenine dinucleotide phosphate <=> H+ + Mycothiol (oxidized - dimer) + Nicotinamide adenine dinucleotide phosphate - reduced | cytosol | - | k141_100_55 | -
MYCTR2 | Oxidized glutathione + 2 Mycothiol (reduced) => 2 Reduced glutathione + Mycothiol (oxidized - dimer) | cytosol | - | k141_100_55 | -
NMO: Nitronate Monooxygenase | Ethanolamine + Reduced FMN + O2 => Acetaldehyde + FMN C17H19N4O9P + Nitrite + 6 H+ | cytosol | - | k141_100_71 or k141_87_68 | -
CMCBTFL | Carboxymycobactin T (R=8 carbon, final carbon is carboxyl group) [cytosol] + Iron (Fe3+) [extracellular space] => Iron(III) chelated carboxymycobactin T (R=8 carbon, final carbon is carboxyl group) [cytosol] | several | - | k141_32_69 and k141_32_70 | -
CMCBTFU | Iron(III) chelated carboxymycobactin T (R=8 carbon, final carbon is carboxyl group) => Carboxymycobactin T (R=8 carbon, final carbon is carboxyl group) + Iron (Fe3+) + H+ | cytosol | - | k141_32_69 and k141_32_70 | -

Genes: k141_44_152, k141_85_157, k141_32_69, k141_32_70, k141_101_186, k141_100_55, k141_100_71, k141_87_68